The Consensus Genome-Scale Metabolic Model of Yeast (hongzhonglu/digital_cell_course): Riboflavin metabolism
Organism: Saccharomyces cerevisiae S288C
14 reactions and 10 genes.

reaction | equation | compartment | EC | gene rule | PMID
r_0038: 3,4-dihydroxy-2-butanone-4-phosphate synthase | D-ribulose 5-phosphate => 2-hydroxy-3-oxobutyl phosphate + formate + H+ | cytoplasm | 4.1.99.12 | RIB3 [YDR487C] | 12595523
r_0967: riboflavin synthase | 2-hydroxy-3-oxobutyl phosphate + 5-amino-6-(D-ribitylamino)uracil => 6,7-dimethyl-8-(1-D-ribityl)lumazine + H+ + 2 H2O + phosphate | cytoplasm | 2.5.1.78 | RIB4 [YOL143C] | -
r_0968: riboflavin synthase | 2 6,7-dimethyl-8-(1-D-ribityl)lumazine + H+ => 5-amino-6-(D-ribitylamino)uracil + riboflavin | cytoplasm | 2.5.1.9 | RIB5 [YBR256C] | -
r_0965: riboflavin kinase | ATP + riboflavin => ADP + FMN + H+ | cytoplasm | 2.7.1.26 | FMN1 [YDR236C] | -
r_0440: FMN adenylyltransferase | ATP + FMN + H+ => diphosphate + FAD | cytoplasm | 2.7.7.2 | FAD1 [YDL045C] | -
r_0441: FMN reductase | FMN + 2 H+ + NADH => FMNH2 + NAD | cytoplasm | 1.5.1.39 | LOT6 [YLR011W] | 15184374
r_0442: FMN reductase | FMN + 2 H+ + NADPH => FMNH2 + NADP(+) | cytoplasm | 1.5.1.39 | LOT6 [YLR011W] | 15184374
r_4216: riboflavin-5-phosphate phosphohydrolase | FMN + H2O <=> phosphate + riboflavin | cytoplasm | 3.1.3.2 | DIA3 [YDL024C] | -
r_0525: GTP cyclohydrolase II | GTP + 3 H2O => 2,5-diamino-4-hydroxy-6-(5-phosphoribosylamino)pyrimidine + diphosphate + formate + 2 H+ | cytoplasm | 3.5.4.25 | RIB1 [YBL033C] | -
r_0015: 2,5-diamino-6-ribosylamino-4(3H)-pyrimidinone 5'-phosphate reductase (NADPH) | 2,5-diamino-4-hydroxy-6-(5-phosphoribosylamino)pyrimidine + H+ + NADPH => 2,5-diamino-6-(5-phosphono)ribitylamino-4(3H)-pyrimidinone + NADP(+) | cytoplasm | 1.1.1.302 | RIB7 [YBR153W] | 9068650
r_0014: 2,5-diamino-6-ribitylamino-4(3H)-pyrimidinone 5'-phosphate deaminase | 2,5-diamino-6-(5-phosphono)ribitylamino-4(3H)-pyrimidinone + H+ + H2O => 5-amino-6-(5-phosphoribitylamino)uracil + ammonium | cytoplasm | 3.5.4.26, 5.4.99.28 | RIB2 [YOL066C] | 9068650
r_2030: pyrimidine phosphatase | 5-amino-6-(5-phosphoribitylamino)uracil + H2O => 5-amino-6-(D-ribitylamino)uracil + phosphate | cytoplasm | - | - | -
r_0966: riboflavin kinase | ATP + riboflavin => ADP + FMN + H+ | mitochondrion | 2.7.1.26 | FMN1 [YDR236C] | -
r_1790: FMN adenylyltransferase | ATP + FMN + H+ => diphosphate + FAD | mitochondrion | - | FAD1 [YDL045C] | -

Genes: RIB2, RIB7, RIB3, FAD1, LOT6, RIB1, FMN1, RIB4, RIB5, DIA3